Pathway: Carotenoid biosynthesis - Burkholderia pseudomallei 668
KEGG pathway bpd00906
Organism: Burkholderia pseudomallei 668 (Prokaryotes > Bacteria > Betaproteobacteria > Burkholderia)
Genes are placed on KEGG's reference pathway by orthology. The organism may not use every step.
Class: Metabolism > Metabolism of terpenoids and polyketides

Reactions
* Geranylgeranyl diphosphate => Prephytoene diphosphate. 2 Geranylgeranyl diphosphate <=> Diphosphate + Prephytoene diphosphate (R02065, EC 2.5.1.32). Catalysed by 15-cis-phytoene synthase: BURPS668_2347.
* Prephytoene diphosphate => 15-cis-Phytoene. Prephytoene diphosphate <=> Diphosphate + 15-cis-Phytoene (R04218, EC 2.5.1.32). Catalysed by 15-cis-phytoene synthase: BURPS668_2347.
* Prephytoene diphosphate => 15-cis-Phytoene. Prephytoene diphosphate <=> all-trans-Phytoene + Diphosphate (R07270, EC 2.5.1.32). Catalysed by 15-cis-phytoene synthase: BURPS668_2347.
